Glycolysis / Gluconeogenesis;Carbon fixation in an organism or community that the file does not name
Subsystem of iEcun (maureencarey/paradigm), a genome-scale metabolic model of an organism or community that the file does not name. It holds 3 reactions and 1 gene.
The model file names no subsystems; reactions are grouped by the subsystem or pathway that their identifiers have in BiGG, VMH, KEGG or MetaCyc, so a group may be only a fragment of its pathway.

1. Phosphoglycerate kinase, mitochondrial (PGKmc), EC 2.7.2.3
   3-Phospho-D-glyceroyl phosphate + ADP → 3-Phospho-D-glycerate + ATP  (cytoplasm)
   Genes: ECU05_0320

2. Phosphoglycerate kinase, flagellar (PGKfc), EC 2.7.2.3
   3-Phospho-D-glyceroyl phosphate + ADP → 3-Phospho-D-glycerate + ATP  (cytoplasm)
   Genes: ECU05_0320

3. Phosphoglycerate kinase, chloroplast (PGKhc), EC 2.7.2.3
   3-Phospho-D-glyceroyl phosphate + ADP → 3-Phospho-D-glycerate + ATP  (cytoplasm)